Phosphotransferase system (PTS) - Vibrio coralliilyticus OCN014
KEGG pathway vct02060
Organism: Vibrio coralliilyticus OCN014 (Prokaryotes > Bacteria > other Gammaproteobacteria > Vibrio)
The steps and any description are KEGG's general ones. This genome's genes are matched to them by orthology.
Only part of this genome's gene assignments is listed here.
Class: Environmental Information Processing > Membrane transport

The phosphoenolpyruvate (PEP)-dependent phosphotransferase system (PTS) is a major mechanism used by bacteria for uptake of carbohydrates, particularly hexoses, hexitols, and disaccharides, where the source of energy is from PEP. The PTS consists of two general components, enzyme I (EI) and histidine phosphocarrier protein (HPr), and of membrane-bound sugar specific permeases (enzymes II). Each enzyme II (EII) complex consists of one or two hydrophobic integral membrane domains (domains C and D) and two hydrophilic domains (domains A and B). EII complexes may exist as distinct proteins or as a single multidomain protein. The PTS catalyzes the uptake of carbohydrates and their conversion into their respective phosphoesters during transport. There are four successive phosphoryl transfers in the PTS. Initial autophosphorylation of EI, using PEP as a substrate, is followed by transfer of the phosphoryl group from EI to HPr. EIIA catalyzes the self-phosphoryl transfer from HPr after which the phosphoryl group is transferred to histidine or cysteine residues of EIIB. The sugar is transported through the membrane-bound EIIC and is phosphorylated by the appropriate sugar-specific EIIB.

Interactions and regulation (reference wiring, genes placed by orthology)
  D-Glucose is linked to the complex of JV59_27135 [crr] + JV59_34455 [ptsG] (relation type not given).
  The complex of JV59_27135 [crr] + JV59_34455 [ptsG] is linked to D-Glucose 6-phosphate (relation type not given).
  fruK is linked to beta-D-Fructose 1,6-bisphosphate (relation type not given).
  Maltose/D-Glucose is linked to JV59_27135 [crr] (relation type not given).
  JV59_27135 [crr] is linked to Maltose 6'-phosphate/D-Glucose 6-phosphate (relation type not given).
  Arbutin/Salicin/Cellobiose is linked to JV59_27135 [crr] (relation type not given).
  JV59_27135 [crr] is linked to Arbutin 6-phosphate/Salicin 6-phosphate/6-Phospho-beta-D-glucosyl-(1,4)-D-glucose (relation type not given).
  Nitrogen is linked to JV59_37500 [ptsN] (relation type not given).
  alpha,alpha-Trehalose is linked to JV59_27135 [crr] (relation type not given).
  JV59_27135 [crr] is linked to alpha,alpha'-Trehalose 6-phosphate (relation type not given).
  N-Acetylmuramate is linked to JV59_27135 [crr] (relation type not given).
  JV59_27135 [crr] is linked to N-Acetylmuramic acid 6-phosphate (relation type not given).

Genes
  fruK (JV59_18975): 1-phosphofructokinase [K00882; EC 2.7.1.56]
  JV59_22015: PTS glucose transporter subunit IIA [K02768; EC 2.7.1.202]
  JV59_22030: PTS lactose transporter subunit IIB [K02770; EC 2.7.1.202]
  JV59_27135: PTS system glucose-specific transporter subunit IIA [K02777; EC 2.7.1.-]
  JV59_34455: PTS glucose transporter subunit IIBC [K02779; EC 2.7.1.199]
  JV59_37500: PTS sugar transporter [K02806; EC 2.7.1.-]
